One subsystem of EMBL GEMs Lachnospiraceae bacterium KH1P17, a genome-scale metabolic model of Lachnospiraceae bacterium KH1P17: 100 reactions and 12 genes.
The model file names no subsystems; reactions are grouped by the subsystem or pathway that their identifiers have in BiGG, VMH, KEGG or MetaCyc, so a group may be only a fragment of its pathway.

1. 2-acyl-glycerophospho-ethanolamine acyltransferase (n-C14:1)
   2-Acyl-sn-glycero-3-phosphoethanolamine (n-C14:1) + ATP + Tetradecenoate (n-C14:1) -> AMP + Phosphatidylethanolamine (ditetradec-7-enoyl, n-C14:1) + Diphosphate  (cytosol)

2. 2-acyl-glycerophospho-glycerol acyltransferase (n-C14:0)
   2-Acyl-sn-glycero-3-phosphoglycerol (n-C14:0) + ATP + Tetradecanoate (n-C14:0) -> AMP + Phosphatidylglycerol (ditetradecanoyl, n-C14:0) + Diphosphate  (cytosol)

3. 2-acyl-glycerophospho-glycerol acyltransferase (n-C16:0)
   2-Acyl-sn-glycero-3-phosphoglycerol (n-C16:0) + ATP + Hexadecanoate (n-C16:0) -> AMP + Phosphatidylglycerol (dihexadecanoyl, n-C16:0) + Diphosphate  (cytosol)

4. Aldose reductase (acetol)
   Acetol + H+ + NADH -> (R)-Propane-1,2-diol + NAD+  (cytosol)
   Genes: WP_079486685.1

5. Diacylglycerol kinase (n-C12:0)
   1,2-Diacyl-sn-glycerol (didodecanoyl, n-C12:0) + ATP -> ADP + H+ + 1,2-didodecanoyl-sn-glycerol 3-phosphate  (cytosol)
   Genes: WP_079484636.1

6. CDP-diacylglycerol synthetase (n-C12:0), EC 2.7.7.41
   CTP + H+ + 1,2-didodecanoyl-sn-glycerol 3-phosphate -> CDP-1,2-didodecanoylglycerol + Diphosphate  (cytosol)
   Genes: WP_079483599.1

7. Phosphatidylglycerol synthase (n-C12:0), EC 2.7.8.5
   CDP-1,2-didodecanoylglycerol + Glycerol 3-phosphate -> CMP + H+ + Phosphatidylglycerophosphate (didodecanoyl, n-C12:0)  (cytosol)
   Genes: WP_079485168.1

8. Phosphatidylglycerol phosphate phosphatase (n-C14:0), EC 3.1.3.27
   H2O + Phosphatidylglycerophosphate (didodecanoyl, n-C12:0) -> Phosphatidylglycerol (didodecanoyl, n-C12:0) + Phosphate  (cytosol)

9. Phosphatidylserine syntase (n-C12:0), EC 2.7.8.8
   CDP-1,2-didodecanoylglycerol + L-Serine -> CMP + H+ + Phosphatidylserine (didodecanoyl, n-C12:0)  (cytosol)
   Genes: WP_079484639.1

10. Phosphatidylserine decarboxylase (n-C12:0), EC 4.1.1.65
   H+ + Phosphatidylserine (didodecanoyl, n-C12:0) -> CO2 + Phosphatidylethanolamine (didodecanoyl, n-C12:0)  (cytosol)
   Genes: WP_079484641.1

11. Diacylglycerol kinase (n-C14:0)
   1,2-Diacyl-sn-glycerol (ditetradecanoyl, n-C14:0) + ATP -> ADP + H+ + 1,2-ditetradecanoyl-sn-glycerol 3-phosphate  (cytosol)
   Genes: WP_079484636.1

12. CDP-diacylglycerol synthetase (n-C14:0), EC 2.7.7.41
   CTP + H+ + 1,2-ditetradecanoyl-sn-glycerol 3-phosphate -> CDP-1,2-ditetradecanoylglycerol + Diphosphate  (cytosol)
   Genes: WP_079483599.1

13. Phosphatidylglycerol synthase (n-C14:0)
   CDP-1,2-ditetradecanoylglycerol + Glycerol 3-phosphate -> CMP + H+ + Phosphatidylglycerophosphate (ditetradecanoyl, n-C14:0)  (cytosol)
   Genes: WP_079485168.1

14. Phosphatidylserine syntase (n-C14:0)
   CDP-1,2-ditetradecanoylglycerol + L-Serine -> CMP + H+ + Phosphatidylserine (ditetradecanoyl, n-C14:0)  (cytosol)
   Genes: WP_079484639.1

15. Phosphatidylserine decarboxylase (n-C14:0)
   H+ + Phosphatidylserine (ditetradecanoyl, n-C14:0) -> CO2 + Phosphatidylethanolamine (ditetradecanoyl, n-C14:0)  (cytosol)
   Genes: WP_079484641.1

16. Diacylglycerol kinase (n-C14:1)
   1,2-Diacyl-sn-glycerol (ditetradec-7-enoyl, n-C14:1) + ATP -> ADP + H+ + 1,2-ditetradec-7-enoyl-sn-glycerol 3-phosphate  (cytosol)
   Genes: WP_079484636.1

17. Diacylglycerol kinase (n-C16:0), EC 2.7.1.107
   1,2-Diacyl-sn-glycerol (dihexadecanoyl, n-C16:0) + ATP -> ADP + H+ + 1,2-dihexadecanoyl-sn-glycerol 3-phosphate  (cytosol)
   Genes: WP_079484636.1

18. CDP-diacylglycerol synthetase (n-C16:0), EC 2.7.7.41
   CTP + H+ + 1,2-dihexadecanoyl-sn-glycerol 3-phosphate -> CDP-1,2-dihexadecanoylglycerol + Diphosphate  (cytosol)
   Genes: WP_079483599.1

19. Phosphatidylglycerol synthase (n-C16:0), EC 2.7.8.5
   CDP-1,2-dihexadecanoylglycerol + Glycerol 3-phosphate -> CMP + H+ + Phosphatidylglycerophosphate (dihexadecanoyl, n-C16:0)  (cytosol)
   Genes: WP_079485168.1

20. Phosphatidylserine syntase (n-C16:0), EC 2.7.8.8
   CDP-1,2-dihexadecanoylglycerol + L-Serine -> CMP + H+ + Phosphatidylserine (dihexadecanoyl, n-C16:0)  (cytosol)
   Genes: WP_079484639.1

21. Phosphatidylserine decarboxylase (n-C16:0), EC 4.1.1.65
   H+ + Phosphatidylserine (dihexadecanoyl, n-C16:0) -> CO2 + Phosphatidylethanolamine (dihexadecanoyl, n-C16:0)  (cytosol)
   Genes: WP_079484641.1

22. Diacylglycerol kinase (n-C16:1)
   1,2-Diacyl-sn-glycerol (dihexadec-9-enoyl, n-C16:1) + ATP -> ADP + H+ + 1,2-dihexadec-9-enoyl-sn-glycerol 3-phosphate  (cytosol)
   Genes: WP_079484636.1

23. CDP-diacylglycerol synthetase (n-C16:1), EC 2.7.7.41
   CTP + H+ + 1,2-dihexadec-9-enoyl-sn-glycerol 3-phosphate -> CDP-1,2-dihexadec-9-enoylglycerol + Diphosphate  (cytosol)
   Genes: WP_079483599.1

24. Phosphatidylglycerol synthase (n-C16:1), EC 2.7.8.5
   CDP-1,2-dihexadec-9-enoylglycerol + Glycerol 3-phosphate -> CMP + H+ + Phosphatidylglycerophosphate (dihexadec-9-enoyl, n-C16:1)  (cytosol)
   Genes: WP_079485168.1

25. Phosphatidylserine syntase (n-C16:1), EC 2.7.8.8
   CDP-1,2-dihexadec-9-enoylglycerol + L-Serine -> CMP + H+ + Phosphatidylserine (dihexadec-9-enoyl, n-C16:1)  (cytosol)
   Genes: WP_079484639.1

26. Phosphatidylserine decarboxylase (n-C16:1), EC 4.1.1.65
   H+ + Phosphatidylserine (dihexadec-9-enoyl, n-C16:1) -> CO2 + Phosphatidylethanolamine (dihexadec-9enoyl, n-C16:1)  (cytosol)
   Genes: WP_079484641.1

27. Diacylglycerol kinase (n-C18:0)
   1,2-Diacyl-sn-glycerol (dioctadecanoyl, n-C18:0) + ATP -> ADP + H+ + 1,2-dioctadecanoyl-sn-glycerol 3-phosphate  (cytosol)
   Genes: WP_079484636.1

28. CDP-diacylglycerol synthetase (n-C18:0), EC 2.7.7.41
   CTP + H+ + 1,2-dioctadecanoyl-sn-glycerol 3-phosphate -> CDP-1,2-dioctadecanoylglycerol + Diphosphate  (cytosol)
   Genes: WP_079483599.1

29. Phosphatidylglycerol synthase (n-C18:0), EC 2.7.8.5
   CDP-1,2-dioctadecanoylglycerol + Glycerol 3-phosphate -> CMP + H+ + Phosphatidylglycerophosphate (dioctadecanoyl, n-C18:0)  (cytosol)
   Genes: WP_079485168.1

30. Phosphatidylserine syntase (n-C18:0), EC 2.7.8.8
   CDP-1,2-dioctadecanoylglycerol + L-Serine -> CMP + H+ + Phosphatidylserine (dioctadecanoyl, n-C18:0)  (cytosol)
   Genes: WP_079484639.1

31. Phosphatidylserine decarboxylase (n-C18:0), EC 4.1.1.65
   H+ + Phosphatidylserine (dioctadecanoyl, n-C18:0) -> CO2 + Phosphatidylethanolamine (dioctadecanoyl, n-C18:0)  (cytosol)
   Genes: WP_079484641.1

32. Diacylglycerol kinase (n-C18:1)
   1,2-Diacyl-sn-glycerol (dioctadec-11-enoyl, n-C18:1) + ATP -> ADP + H+ + 1,2-dioctadec-11-enoyl-sn-glycerol 3-phosphate  (cytosol)
   Genes: WP_079484636.1

33. CDP-diacylglycerol synthetase (n-C18:1), EC 2.7.7.41
   CTP + H+ + 1,2-dioctadec-11-enoyl-sn-glycerol 3-phosphate -> CDP-1,2-dioctadec-11-enoylglycerol + Diphosphate  (cytosol)
   Genes: WP_079483599.1

34. Phosphatidylglycerol synthase (n-C18:1), EC 2.7.8.5
   CDP-1,2-dioctadec-11-enoylglycerol + Glycerol 3-phosphate -> CMP + H+ + Phosphatidylglycerophosphate (dioctadec-11-enoyl, n-C18:1)  (cytosol)
   Genes: WP_079485168.1

35. Phosphatidylglycerol phosphate phosphatase (n-C18:1), EC 3.1.3.27
   H2O + Phosphatidylglycerophosphate (dioctadec-11-enoyl, n-C18:1) -> Phosphatidylglycerol (dioctadec-11-enoyl, n-C18:1) + Phosphate  (cytosol)

36. Phosphatidylserine syntase (n-C18:1), EC 2.7.8.8
   CDP-1,2-dioctadec-11-enoylglycerol + L-Serine -> CMP + H+ + Phosphatidylserine (dioctadec-11-enoyl, n-C18:1)  (cytosol)
   Genes: WP_079484639.1

37. Phosphatidylserine decarboxylase (n-C18:1), EC 4.1.1.65
   H+ + Phosphatidylserine (dioctadec-11-enoyl, n-C18:1) -> CO2 + Phosphatidylethanolamine (dioctadec-11-enoyl, n-C18:1)  (cytosol)
   Genes: WP_079484641.1

38. Glycerophosphodiester phosphodiesterase (Glycerophosphoglycerol), EC 3.1.4.46
   Glycerophosphoglycerol + H2O -> Glycerol + Glycerol 3-phosphate + H+  (cytosol)
   Genes: WP_079483572.1 or WP_079484473.1

39. Glycerol-3-phosphate acyltransferase (C12:0), EC 2.3.1.15
   Dodecanoyl-ACP (n-C12:0ACP) + Glycerol 3-phosphate -> 1-dodecanoyl-sn-glycerol 3-phosphate + Acyl carrier protein  (cytosol)
   Genes: WP_079484122.1

40. 1-tetradecanoyl-sn-glycerol 3-phosphate O-acyltransferase (n-C12:0), EC 2.3.1.51
   1-dodecanoyl-sn-glycerol 3-phosphate + Dodecanoyl-ACP (n-C12:0ACP) -> Acyl carrier protein + 1,2-didodecanoyl-sn-glycerol 3-phosphate  (cytosol)
   Genes: WP_079483026.1

41. Glycerol-3-phosphate acyltransferase (C14:0), EC 2.3.1.15
   Glycerol 3-phosphate + Myristoyl-ACP (n-C14:0ACP) -> 1-tetradecanoyl-sn-glycerol 3-phosphate + Acyl carrier protein  (cytosol)
   Genes: WP_079484122.1

42. 1-tetradecanoyl-sn-glycerol 3-phosphate O-acyltransferase (n-C14:0), EC 2.3.1.51
   1-tetradecanoyl-sn-glycerol 3-phosphate + Myristoyl-ACP (n-C14:0ACP) -> Acyl carrier protein + 1,2-ditetradecanoyl-sn-glycerol 3-phosphate  (cytosol)
   Genes: WP_079483026.1

43. Glycerol-3-phosphate acyltransferase (C16:0), EC 2.3.1.15
   Glycerol 3-phosphate + Palmitoyl-ACP (n-C16:0ACP) -> 1-hexadecanoyl-sn-glycerol 3-phosphate + Acyl carrier protein  (cytosol)
   Genes: WP_079484122.1

44. 1-hexadecanoyl-sn-glycerol 3-phosphate O-acyltransferase (n-C16:0), EC 2.3.1.51
   1-hexadecanoyl-sn-glycerol 3-phosphate + Palmitoyl-ACP (n-C16:0ACP) -> Acyl carrier protein + 1,2-dihexadecanoyl-sn-glycerol 3-phosphate  (cytosol)
   Genes: WP_079483026.1

45. Glycerol-3-phosphate acyltransferase (C16:1), EC 2.3.1.15
   Glycerol 3-phosphate + Cis-hexadec-9-enoyl-[acyl-carrier protein] (n-C16:1) -> 1-hexadec-9-enoyl-sn-glycerol 3-phosphate + Acyl carrier protein  (cytosol)
   Genes: WP_079484122.1

46. 1-hexadec-7-enoyl-sn-glycerol 3-phosphate O-acyltransferase (n-C16:1), EC 2.3.1.51
   1-hexadec-9-enoyl-sn-glycerol 3-phosphate + Cis-hexadec-9-enoyl-[acyl-carrier protein] (n-C16:1) -> Acyl carrier protein + 1,2-dihexadec-9-enoyl-sn-glycerol 3-phosphate  (cytosol)
   Genes: WP_079483026.1

47. Glycerol-3-phosphate acyltransferase (C18:0), EC 2.3.1.15
   Glycerol 3-phosphate + Octadecanoyl-ACP (n-C18:0ACP) -> 1-octadecanoyl-sn-glycerol 3-phosphate + Acyl carrier protein  (cytosol)
   Genes: WP_079484122.1

48. 1-octadecanoyl-sn-glycerol 3-phosphate O-acyltransferase (n-C18:0), EC 2.3.1.51
   1-octadecanoyl-sn-glycerol 3-phosphate + Octadecanoyl-ACP (n-C18:0ACP) -> Acyl carrier protein + 1,2-dioctadecanoyl-sn-glycerol 3-phosphate  (cytosol)
   Genes: WP_079483026.1

49. Glycerol-3-phosphate acyltransferase (C18:1), EC 2.3.1.15
   Glycerol 3-phosphate + Cis-octadec-11-enoyl-[acyl-carrier protein] (n-C18:1) -> 1-octadec-11-enoyl-sn-glycerol 3-phosphate + Acyl carrier protein  (cytosol)
   Genes: WP_079484122.1

50. 1-octadec-7-enoyl-sn-glycerol 3-phosphate O-acyltransferase (n-C18:1), EC 2.3.1.51
   1-octadec-11-enoyl-sn-glycerol 3-phosphate + Cis-octadec-11-enoyl-[acyl-carrier protein] (n-C18:1) -> Acyl carrier protein + 1,2-dioctadec-11-enoyl-sn-glycerol 3-phosphate  (cytosol)
   Genes: WP_079483026.1

51. Glycerol-3-phosphate dehydrogenase (NAD), EC 1.1.1.94
   Glycerol 3-phosphate + NAD+ <-> Dihydroxyacetone phosphate + H+ + NADH  (cytosol)
   Genes: WP_079484087.1 or WP_079485156.1

52. Lysophospholipase L2 (2-acylglycerophosphoethanolamine, n-C16:1)
   2-Acyl-sn-glycero-3-phosphoethanolamine (n-C16:1) + H2O -> Sn-Glycero-3-phosphoethanolamine + H+ + Hexadecenoate (n-C16:1)  (cytosol)

53. Glycerophosphodiester phosphodiesterase (Glycerophosphoethanolamine), EC 3.1.4.46
   Sn-Glycero-3-phosphoethanolamine + H2O -> Ethanolamine + Glycerol 3-phosphate + H+  (cytosol)
   Genes: WP_079483572.1 or WP_079484473.1

54. 2-acyl-glycerophospho-glycerol acyltransferase (n-C16:1)
   2-Acyl-sn-glycero-3-phosphoglycerol (n-C16:1) + ATP + Hexadecenoate (n-C16:1) -> AMP + Phosphatidylglycerol (dihexadec-9-enoyl, n-C16:1) + Diphosphate  (cytosol)

55. Lysophospholipase L2 (2-acylglycerophosphoethanolamine, n-C18:0), EC 3.1.1.5
   2-Acyl-sn-glycero-3-phosphoethanolamine (n-C18:0) + H2O -> Sn-Glycero-3-phosphoethanolamine + H+ + Octadecanoate (n-C18:0)  (cytosol)

56. 2-acyl-glycerophospho-glycerol acyltransferase (n-C18:0)
   2-Acyl-sn-glycero-3-phosphoglycerol (n-C18:0) + ATP + Octadecanoate (n-C18:0) -> AMP + Phosphatidylglycerol (dioctadecanoyl, n-C18:0) + Diphosphate  (cytosol)

57. Lysophospholipase L2 (2-acylglycerophosphoethanolamine, n-C18:1)
   2-Acyl-sn-glycero-3-phosphoethanolamine (n-C18:1) + H2O -> Sn-Glycero-3-phosphoethanolamine + H+ + Octadecenoate (n-C18:1)  (cytosol)

58. 2-acyl-glycerophospho-ethanolamine acyltransferase (n-C18:1)
   2-Acyl-sn-glycero-3-phosphoethanolamine (n-C18:1) + ATP + Octadecenoate (n-C18:1) -> AMP + Phosphatidylethanolamine (dioctadec-11-enoyl, n-C18:1) + Diphosphate  (cytosol)

59. Phosphatidate phosphatase (periplasmic, n-C14:1)
   H2O + 1,2-ditetradec-7-enoyl-sn-glycerol 3-phosphate -> 1,2-Diacyl-sn-glycerol (ditetradec-7-enoyl, n-C14:1) + Phosphate  (periplasm)

60. Phosphatidylglycerol phosphate phosphatase (periplasm, n-C14:0)
   H2O + Phosphatidylglycerophosphate (ditetradecanoyl, n-C14:0) -> Phosphatidylglycerol (ditetradecanoyl, n-C14:0) + Phosphate  (periplasm)

61. Cardiolipin synthase (periplasmic, n-C14:0)
   2 Phosphatidylglycerol (ditetradecanoyl, n-C14:0) <-> Cardiolipin (tetratetradecanoyl, n-C14:0) + Glycerol  (periplasm)

62. Cardiolipin hydrolase (periplasm, n-C14:0)
   Cardiolipin (tetratetradecanoyl, n-C14:0) + H2O -> H+ + 1,2-ditetradecanoyl-sn-glycerol 3-phosphate + Phosphatidylglycerol (ditetradecanoyl, n-C14:0)  (periplasm)

63. Phosphatidate phosphatase (periplasmic, n-C14:0)
   H2O + 1,2-ditetradecanoyl-sn-glycerol 3-phosphate -> 1,2-Diacyl-sn-glycerol (ditetradecanoyl, n-C14:0) + Phosphate  (periplasm)

64. Phospholipase A1 (phosphatidylglycerol, n-C14:0) (periplasm)
   H2O + Phosphatidylglycerol (ditetradecanoyl, n-C14:0) -> 2-Acyl-sn-glycero-3-phosphoglycerol (n-C14:0) + H+ + Tetradecanoate (n-C14:0)  (periplasm)

65. Cardiolipin synthase (periplasmic, n-C12:0)
   2 Phosphatidylglycerol (didodecanoyl, n-C12:0) <-> Cardiolipin (tetradodecanoyl, n-C12:0) + Glycerol  (periplasm)

66. Cardiolipin hydrolase (periplasm, n-C12:0)
   Cardiolipin (tetradodecanoyl, n-C12:0) + H2O -> H+ + 1,2-didodecanoyl-sn-glycerol 3-phosphate + Phosphatidylglycerol (didodecanoyl, n-C12:0)  (periplasm)

67. Phosphatidate phosphatase (periplasmic, n-C12:0)
   H2O + 1,2-didodecanoyl-sn-glycerol 3-phosphate -> 1,2-Diacyl-sn-glycerol (didodecanoyl, n-C12:0) + Phosphate  (periplasm)

68. Phospholipase A2 (phosphatidylglycerol, n-C12:0) (periplasm)
   H2O + Phosphatidylglycerol (didodecanoyl, n-C12:0) -> 1-Acyl-sn-glycero-3-phosphoglycerol (n-C12:0) + Dodecanoate (n-C12:0) + H+  (periplasm)

69. Lysophospholipase L1 (2-acylglycerophosphoglycerol, n-C12:0) (periplasm)
   1-Acyl-sn-glycero-3-phosphoglycerol (n-C12:0) + H2O -> Dodecanoate (n-C12:0) + Glycerophosphoglycerol + H+  (periplasm)

70. Cardiolipin synthase (periplasmic, n-C16:0)
   2 Phosphatidylglycerol (dihexadecanoyl, n-C16:0) <-> Cardiolipin (tetrahexadecanoyl, n-C16:0) + Glycerol  (periplasm)

71. Cardiolipin hydrolase (periplasm, n-C16:0)
   Cardiolipin (tetrahexadecanoyl, n-C16:0) + H2O -> H+ + 1,2-dihexadecanoyl-sn-glycerol 3-phosphate + Phosphatidylglycerol (dihexadecanoyl, n-C16:0)  (periplasm)

72. Phosphatidate phosphatase (periplasmic, n-C16:0), EC 3.1.3.4
   H2O + 1,2-dihexadecanoyl-sn-glycerol 3-phosphate -> 1,2-Diacyl-sn-glycerol (dihexadecanoyl, n-C16:0) + Phosphate  (periplasm)

73. Phospholipase A1 (phosphatidylglycerol, n-C16:0) (periplasm)
   H2O + Phosphatidylglycerol (dihexadecanoyl, n-C16:0) -> 2-Acyl-sn-glycero-3-phosphoglycerol (n-C16:0) + H+ + Hexadecanoate (n-C16:0)  (periplasm)

74. Cardiolipin synthase (periplasmic, n-C16:1)
   2 Phosphatidylglycerol (dihexadec-9-enoyl, n-C16:1) <-> Cardiolipin (tetrahexadec-9-enoyl, n-C16:1) + Glycerol  (periplasm)

75. Cardiolipin hydrolase (periplasm, n-C16:1)
   Cardiolipin (tetrahexadec-9-enoyl, n-C16:1) + H2O -> H+ + 1,2-dihexadec-9-enoyl-sn-glycerol 3-phosphate + Phosphatidylglycerol (dihexadec-9-enoyl, n-C16:1)  (periplasm)

76. Phosphatidate phosphatase (periplasmic, n-C16:1)
   H2O + 1,2-dihexadec-9-enoyl-sn-glycerol 3-phosphate -> 1,2-Diacyl-sn-glycerol (dihexadec-9-enoyl, n-C16:1) + Phosphate  (periplasm)

77. Phospholipase A1 (phosphatidylglycerol, n-C16:1) (periplasm)
   H2O + Phosphatidylglycerol (dihexadec-9-enoyl, n-C16:1) -> 2-Acyl-sn-glycero-3-phosphoglycerol (n-C16:1) + H+ + Hexadecenoate (n-C16:1)  (periplasm)

78. Phospholipase A2 (phosphatidylglycerol, n-C16:1) (periplasm)
   H2O + Phosphatidylglycerol (dihexadec-9-enoyl, n-C16:1) -> 1-Acyl-sn-glycero-3-phosphoglycerol (n-C16:1) + H+ + Hexadecenoate (n-C16:1)  (periplasm)

79. Lysophospholipase L1 (2-acylglycerophosphoglycerol, n-C16:1) (periplasm)
   1-Acyl-sn-glycero-3-phosphoglycerol (n-C16:1) + H2O -> Glycerophosphoglycerol + H+ + Hexadecenoate (n-C16:1)  (periplasm)

80. Cardiolipin synthase (periplasmic, n-C18:0)
   2 Phosphatidylglycerol (dioctadecanoyl, n-C18:0) <-> Cardiolipin (tetraoctadecanoyl, n-C18:0) + Glycerol  (periplasm)

81. Cardiolipin hydrolase (periplasm, n-C18:0)
   Cardiolipin (tetraoctadecanoyl, n-C18:0) + H2O -> H+ + 1,2-dioctadecanoyl-sn-glycerol 3-phosphate + Phosphatidylglycerol (dioctadecanoyl, n-C18:0)  (periplasm)

82. Phosphatidate phosphatase (periplasmic, n-C18:0)
   H2O + 1,2-dioctadecanoyl-sn-glycerol 3-phosphate -> 1,2-Diacyl-sn-glycerol (dioctadecanoyl, n-C18:0) + Phosphate  (periplasm)

83. Phospholipase A1 (phosphatidylglycerol, n-C18:0) (periplasm)
   H2O + Phosphatidylglycerol (dioctadecanoyl, n-C18:0) -> 2-Acyl-sn-glycero-3-phosphoglycerol (n-C18:0) + H+ + Octadecanoate (n-C18:0)  (periplasm)

84. Cardiolipin synthase (periplasmic, n-C18:1)
   2 Phosphatidylglycerol (dioctadec-11-enoyl, n-C18:1) <-> Cardiolipin (tetraoctadec-11-enoyl, n-C18:1) + Glycerol  (periplasm)

85. Cardiolipin hydrolase (periplasm, n-C18:1)
   Cardiolipin (tetraoctadec-11-enoyl, n-C18:1) + H2O -> H+ + 1,2-dioctadec-11-enoyl-sn-glycerol 3-phosphate + Phosphatidylglycerol (dioctadec-11-enoyl, n-C18:1)  (periplasm)

86. Phosphatidate phosphatase (periplasmic, n-C18:1)
   H2O + 1,2-dioctadec-11-enoyl-sn-glycerol 3-phosphate -> 1,2-Diacyl-sn-glycerol (dioctadec-11-enoyl, n-C18:1) + Phosphate  (periplasm)

87. Phosphatidylglycerol phosphate phosphatase (periplasm, n-C16:0), EC 3.1.3.27
   H2O + Phosphatidylglycerophosphate (dihexadecanoyl, n-C16:0) -> Phosphatidylglycerol (dihexadecanoyl, n-C16:0) + Phosphate  (periplasm)

88. Phosphatidylglycerol phosphate phosphatase (periplasm, n-C16:1), EC 3.1.3.27
   H2O + Phosphatidylglycerophosphate (dihexadec-9-enoyl, n-C16:1) -> Phosphatidylglycerol (dihexadec-9-enoyl, n-C16:1) + Phosphate  (periplasm)

89. Phosphatidylglycerol phosphate phosphatase (periplasm, n-C18:0), EC 3.1.3.27
   H2O + Phosphatidylglycerophosphate (dioctadecanoyl, n-C18:0) -> Phosphatidylglycerol (dioctadecanoyl, n-C18:0) + Phosphate  (periplasm)

90. Phosphatidylglycerol phosphate phosphatase (periplasm, n-C18:1), EC 3.1.3.27
   H2O + Phosphatidylglycerophosphate (dioctadec-11-enoyl, n-C18:1) -> Phosphatidylglycerol (dioctadec-11-enoyl, n-C18:1) + Phosphate  (periplasm)

91. Phospholipase A1 (phosphatidylethanolamine, n-C14:1) (periplasm)
   H2O + Phosphatidylethanolamine (ditetradec-7-enoyl, n-C14:1) -> 2-Acyl-sn-glycero-3-phosphoethanolamine (n-C14:1) + H+ + Tetradecenoate (n-C14:1)  (periplasm)

92. Phospholipase A1 (phosphatidylethanolamine, n-C16:1) (periplasm)
   H2O + Phosphatidylethanolamine (dihexadec-9enoyl, n-C16:1) -> 2-Acyl-sn-glycero-3-phosphoethanolamine (n-C16:1) + H+ + Hexadecenoate (n-C16:1)  (periplasm)

93. Phospholipase A1 (phosphatidylethanolamine, n-C18:0) (periplasm), EC 3.1.1.32
   H2O + Phosphatidylethanolamine (dioctadecanoyl, n-C18:0) -> 2-Acyl-sn-glycero-3-phosphoethanolamine (n-C18:0) + H+ + Octadecanoate (n-C18:0)  (periplasm)

94. Phospholipase A1 (phosphatidylethanolamine, n-C18:1) (periplasm)
   H2O + Phosphatidylethanolamine (dioctadec-11-enoyl, n-C18:1) -> 2-Acyl-sn-glycero-3-phosphoethanolamine (n-C18:1) + H+ + Octadecenoate (n-C18:1)  (periplasm)

95. Phospholipase A2 (phosphatidylethanolamine, n-C12:0) (periplasm)
   H2O + Phosphatidylethanolamine (didodecanoyl, n-C12:0) -> 1-Acyl-sn-glycero-3-phosphoethanolamine (n-C12:0) + Dodecanoate (n-C12:0) + H+  (periplasm)

96. Lysophospholipase L1 (2-acylglycerophosphoethanolamine, n-C12:0) (periplasm)
   1-Acyl-sn-glycero-3-phosphoethanolamine (n-C12:0) + H2O -> Dodecanoate (n-C12:0) + Sn-Glycero-3-phosphoethanolamine + H+  (periplasm)

97. Phospholipase A2 (phosphatidylethanolamine, n-C14:0) (periplasm)
   H2O + Phosphatidylethanolamine (ditetradecanoyl, n-C14:0) -> 1-Acyl-sn-glycero-3-phosphoethanolamine (n-C14:0) + H+ + Tetradecanoate (n-C14:0)  (periplasm)

98. Lysophospholipase L1 (2-acylglycerophosphoethanolamine, n-C14:0) (periplasm)
   1-Acyl-sn-glycero-3-phosphoethanolamine (n-C14:0) + H2O -> Sn-Glycero-3-phosphoethanolamine + H+ + Tetradecanoate (n-C14:0)  (periplasm)

99. Phospholipase A2 (phosphatidylethanolamine, n-C16:0) (periplasm)
   H2O + Phosphatidylethanolamine (dihexadecanoyl, n-C16:0) -> 1-Acyl-sn-glycero-3-phosphoethanolamine (n-C16:0) + H+ + Hexadecanoate (n-C16:0)  (periplasm)

100. Lysophospholipase L1 (2-acylglycerophosphoethanolamine, n-C16:0) (periplasm)
   1-Acyl-sn-glycero-3-phosphoethanolamine (n-C16:0) + H2O -> Sn-Glycero-3-phosphoethanolamine + H+ + Hexadecanoate (n-C16:0)  (periplasm)

Subsystem: Glycerophospholipid metabolism